One subsystem of Lactobacillus fermentum L930BB (Tjmoutinho/Lactobacillus), a genome-scale metabolic model of Limosilactobacillus fermentum L930BB: 9 reactions and 9 genes.
The model file names no subsystems; reactions are grouped by the subsystem or pathway that their identifiers have in BiGG, VMH, KEGG or MetaCyc, so a group may be only a fragment of its pathway.

1. (S)-2-Methyl-3-oxopropanoyl-CoA:pyruvate carboxyltransferase, EC 2.1.3.1
   Pyruvate + D-methylmalonyl-CoA <=> Oxaloacetate + Propionyl-CoA  (cytosol)
   Genes: 1407052_._3_._peg_._1744

2. Malonyl-CoA:pyruvate carboxytransferase, EC 2.1.3.1
   Pyruvate + Malonyl-CoA <=> Acetyl-CoA + Oxaloacetate  (cytosol)
   Genes: 1407052_._3_._peg_._1744

3. propanoyl-CoA:phosphate propanoyltransferase, EC 2.3.1.-, 2.3.1.222, 2.3.1.8
   Phosphate + Propionyl-CoA <=> CoA + Propionyl phosphate  (cytosol)
   Genes: 1407052_._3_._peg_._1132

4. ATP:propanoate phosphotransferase, EC 2.7.2.1, 2.7.2.15
   ATP + Propionate <=> ADP + Propionyl phosphate  (cytosol)
   Genes: 1407052_._3_._peg_._737

5. 3-oxopropanoate:NADP+ oxidoreductase (CoA-malonylating), EC 1.2.1.-, 1.2.1.18, 1.2.1.75
   NADP + CoA + 3-Oxopropanoate <=> NADPH + H+ + Malonyl-CoA  (cytosol)
   Genes: 1407052_._3_._peg_._1074

6. (S)-Methylmalonyl-CoA hydrolase, EC 3.1.2.17
   H2O + D-methylmalonyl-CoA <=> CoA + H+ + Methylmalonate  (cytosol)
   Genes: 1407052_._3_._peg_._720

7. Propane-1,3-diol:NAD+ 1-oxidoreductase, EC 1.1.1.1, 1.1.1.202
   NADH + H+ + Propanal <=> NAD + Optal  (cytosol)
   Genes: 1407052_._3_._peg_._836

8. 2-Hydroxybutyrate:NAD+ oxidoreductase, EC 1.1.1.27
   NAD + 2-Hydroxybutyrate <=> NADH + H+ + 2-Oxobutyrate  (cytosol)
   Genes: 1407052_._3_._peg_._1563 or 1407052_._3_._peg_._261 or 1407052_._3_._peg_._910

9. propanoyl-CoA:formate C-propanoyltransferase, EC 2.3.1.-, 2.3.1.54
   CoA + 2-Oxobutyrate => Formate + Propionyl-CoA  (cytosol)

Genes: 1407052_._3_._peg_._1744, 1407052_._3_._peg_._1074, 1407052_._3_._peg_._1132, 1407052_._3_._peg_._737, 1407052_._3_._peg_._720, 1407052_._3_._peg_._836, 1407052_._3_._peg_._1563, 1407052_._3_._peg_._261, 1407052_._3_._peg_._910

Subsystem: Propanoate metabolism